Bifidobacterium shunt in an organism or community that the file does not name
Subsystem of GCA_003697165.2 (dienerlab/2026_strain_course), a genome-scale metabolic model of an organism or community that the file does not name. It holds 72 reactions and 29 genes.

reaction | equation | compartment | EC | gene rule | PMID
ATP:D-glucose 6-phosphotransferase | D-Glucose + ATP => H+ + ADP + D-glucose-6-phosphate | cytosol | 2.7.1.1, 2.7.1.2 | CP033092_2_1407 | -
D-glucose-6-phosphate aldose-ketose-isomerase | D-glucose-6-phosphate <=> D-fructose-6-phosphate | cytosol | 5.3.1.9 | CP033092_2_4256 or CP033092_2_935 | -
D-Fructose 6-phosphate:D-glyceraldehyde-3-phosphate glycolaldehyde transferase | D-fructose-6-phosphate + Glyceraldehyde3-phosphate <=> D-Xylulose5-phosphate + D-Erythrose4-phosphate | cytosol | 2.2.1.1 | CP033092_2_1349 or CP033092_2_4467 or CP033092_2_862 | -
D-Ribulose-5-phosphate 3-epimerase | D-Ribulose5-phosphate <=> D-Xylulose5-phosphate | cytosol | 5.1.3.1 | CP033092_2_341 | -
D-Xylulose 5-phosphate D-glyceraldehyde-3-phosphate-lyase (adding phosphate; acetyl-phosphate-forming) | Phosphate + D-Xylulose5-phosphate => H2O + Acetylphosphate + Glyceraldehyde3-phosphate | cytosol | 4.1.2.9 | - | -
D-Glyceraldehyde-3-phosphate:NAD+ oxidoreductase(phosphorylating) | Phosphate + NAD + Glyceraldehyde3-phosphate <=> H+ + NADH + 1,3-Bisphospho-D-glycerate | cytosol | 1.2.1.12 | CP033092_2_2109 or CP033092_2_2415 or CP033092_2_875 | -
ATP:3-phospho-D-glycerate 1-phosphotransferase | ATP + 3-Phosphoglycerate <=> ADP + 1,3-Bisphospho-D-glycerate | cytosol | 2.7.2.3 | CP033092_2_876 | -
Sedoheptulose-7-phosphate:D-glyceraldehyde-3-phosphate glycolaldehyde transferase | Glyceraldehyde3-phosphate + Sedoheptulose7-phosphate <=> ribose-5-phosphate + D-Xylulose5-phosphate | cytosol | 2.2.1.1 | CP033092_2_1349 or CP033092_2_4467 or CP033092_2_862 | -
D-ribose-5-phosphate aldose-ketose-isomerase | ribose-5-phosphate <=> D-Ribulose5-phosphate | cytosol | 5.3.1.6 | CP033092_2_4168 or CP033092_2_885 | -
D-ribose-5-phosphate aldose-ketose-isomerase | alpha-D-Ribose 5-phosphate <=> D-Ribulose5-phosphate | cytosol | 5.3.1.6 | CP033092_2_4168 or CP033092_2_885 | -
sedoheptulose-7-phosphate:D-glyceraldehyde-3-phosphate glycolaldehydetransferase | ribose-5-phosphate + Aminofructose 6-phosphate <=> Sedoheptulose7-phosphate + Iminoerythrose 4-phosphate | cytosol | 2.2.1.1 | CP033092_2_1349 or CP033092_2_4467 or CP033092_2_862 | -
sedoheptulose-7-phosphate:D-glyceraldehyde-3-phosphate glyceronetransferase | Glyceraldehyde3-phosphate + Sedoheptulose7-phosphate <=> D-fructose-6-phosphate + D-Erythrose4-phosphate | cytosol | 2.2.1.2 | CP033092_2_1350 or CP033092_2_3761 | -
beta-D-Glucose 6-phosphate ketol-isomerase | beta-D-Glucose 6-phosphate <=> D-fructose-6-phosphate | cytosol | 5.3.1.9 | CP033092_2_4256 or CP033092_2_935 | -
beta-D-Fructose 6-phosphate:D-glyceraldehyde-3-phosphate glycolaldehyde transferase | Glyceraldehyde3-phosphate + 6-O-phosphonato-beta-D-fructofuranose <=> D-Xylulose5-phosphate + D-Erythrose4-phosphate | cytosol | 2.2.1.1 | CP033092_2_1349 or CP033092_2_4467 or CP033092_2_862 | -
D-xylulose-5-phosphate:thiamin diphosphate glycolaldehydetransferase | TPP + D-Xylulose5-phosphate <=> Glyceraldehyde3-phosphate + 2-(1,2-Dihydroxyethyl)-TPP | cytosol | 2.2.1.1 | CP033092_2_1349 or CP033092_2_4467 or CP033092_2_862 | -
Sedoheptulose-7-phosphate:D-glyceraldehyde-3-phosphate glycolaldehyde transferase | Glyceraldehyde3-phosphate + Sedoheptulose7-phosphate <=> D-Xylulose5-phosphate + alpha-D-Ribose 5-phosphate | cytosol | 2.2.1.1 | CP033092_2_1349 or CP033092_2_4467 or CP033092_2_862 | -
sedoheptulose-7-phosphate:D-glyceraldehyde-3-phosphate glycolaldehydetransferase | Aminofructose 6-phosphate + alpha-D-Ribose 5-phosphate <=> Sedoheptulose7-phosphate + Iminoerythrose 4-phosphate | cytosol | 2.2.1.1 | CP033092_2_1349 or CP033092_2_4467 or CP033092_2_862 | -
D-Sedoheptulose-7-phosphate:thiamin diphosphate glycolaldehydetransferase | TPP + Sedoheptulose7-phosphate <=> ribose-5-phosphate + 2-(1,2-Dihydroxyethyl)-TPP | cytosol | 2.2.1.1 | CP033092_2_1349 or CP033092_2_4467 or CP033092_2_862 | -
D-Sedoheptulose-7-phosphate:thiamin diphosphate glycolaldehydetransferase | TPP + Sedoheptulose7-phosphate <=> 2-(1,2-Dihydroxyethyl)-TPP + alpha-D-Ribose 5-phosphate | cytosol | 2.2.1.1 | CP033092_2_1349 or CP033092_2_4467 or CP033092_2_862 | -
ATP:acetate phosphotransferase | ATP + Acetate <=> ADP + Acetylphosphate | cytosol | 2.7.2.1 | CP033092_2_1353 or CP033092_2_1354 or CP033092_2_1545 or CP033092_2_2045 or CP033092_2_4087 or CP033092_2_591 | -
alpha-D-Glucose 6-phosphate ketol-isomerase | D-glucose-6-phosphate <=> beta-D-Glucose 6-phosphate | cytosol | 5.3.1.9 | CP033092_2_4256 or CP033092_2_935 | -
2-phospho-D-glycerate hydro-lyase (phosphoenolpyruvate-forming) | 2-Phospho-D-glycerate <=> H2O + Phosphoenolpyruvate | cytosol | 4.2.1.11 | CP033092_2_1026 | -
ATP:pyruvate 2-O-phosphotransferase | H+ + ADP + Phosphoenolpyruvate => Pyruvate + ATP | cytosol | 2.7.1.40 | CP033092_2_2039 or CP033092_2_2210 | -
(S)-Lactate:NAD+ oxidoreductase | NAD + L-Lactate <=> H+ + Pyruvate + NADH | cytosol | 1.1.1.27 | CP033092_2_3481 or CP033092_2_3482 or CP033092_2_4216 | -
GTP:pyruvate 2-O-phosphotransferase | H+ + Phosphoenolpyruvate + GDP => Pyruvate + GTP | cytosol | 2.7.1.40 | CP033092_2_2039 or CP033092_2_2210 | -
CTP:pyruvate 2-O-phosphotransferase | H+ + Phosphoenolpyruvate + CDP => Pyruvate + CTP | cytosol | 2.7.1.40 | CP033092_2_2039 or CP033092_2_2210 | -
UTP:pyruvate 2-O-phosphotransferase | H+ + UDP + Phosphoenolpyruvate => Pyruvate + UTP | cytosol | 2.7.1.40 | CP033092_2_2039 or CP033092_2_2210 | -
ITP:pyruvate 2-O-phosphotransferase | H+ + Phosphoenolpyruvate + IDP => Pyruvate + ITP | cytosol | 2.7.1.40 | CP033092_2_2039 or CP033092_2_2210 | -
ITP:D-glucose 6-phosphotransferase | D-Glucose + ITP => H+ + D-glucose-6-phosphate + IDP | cytosol | 2.7.1.1, 2.7.1.2 | CP033092_2_1407 | -
ITP:D-fructose 6-phosphotransferase | D-Fructose + ITP => H+ + IDP + D-fructose-6-phosphate | cytosol | 2.7.1.1, 2.7.1.2 | CP033092_2_1407 | -
ITP:D-mannose 6-phosphotransferase | ITP + D-Mannose => H+ + IDP + D-mannose-6-phosphate | cytosol | 2.7.1.1, 2.7.1.2 | CP033092_2_1407 | -
ITP:D-glucosamine 6-phosphotransferase | ITP + GLUM => H+ + IDP + D-Glucosamine phosphate | cytosol | 2.7.1.1, 2.7.1.2 | CP033092_2_1407 | -
ITP:D-hexose 6-phosphotransferase | ITP + D-Hexose => IDP + D-Hexose 6-phosphate | cytosol | 2.7.1.1, 2.7.1.2 | CP033092_2_1407 | -
ITP:D-hexose 6-phosphotransferase | ITP + Sorbitol => H+ + IDP + Sorbitol 6-phosphate | cytosol | 2.7.1.1, 2.7.1.2 | CP033092_2_1407 | -
ITP:D-glucose 6-phosphotransferase | ITP + ALPHA-D-GLUCOSE => H+ + IDP + 6-O-phosphonato-alpha-D-glucopyranose | cytosol | 2.7.1.1, 2.7.1.2 | CP033092_2_1407 | -
alpha-D-Glucose 6-phosphate ketol-isomerase | 6-O-phosphonato-alpha-D-glucopyranose <=> 6-O-phosphonato-beta-D-fructofuranose | cytosol | 5.3.1.9 | CP033092_2_4256 or CP033092_2_935 | -
ITP:D-glucose 6-phosphotransferase | beta-D-Glucose + ITP => H+ + IDP + beta-D-Glucose 6-phosphate | cytosol | 2.7.1.1, 2.7.1.2 | CP033092_2_1407 | -
ITP:D-fructose 6-phosphotransferase | D-Fructose + ITP => H+ + IDP + 6-O-phosphonato-beta-D-fructofuranose | cytosol | 2.7.1.1, 2.7.1.2 | CP033092_2_1407 | -
ITP:D-mannose 6-phosphotransferase | ITP + ALPHA-D-MANNOSE => H+ + IDP + D-mannose-6-phosphate | cytosol | 2.7.1.1, 2.7.1.2 | CP033092_2_1407 | -
ITP:D-mannose 6-phosphotransferase | ITP + beta-D-Mannose => H+ + IDP + D-mannose-6-phosphate | cytosol | 2.7.1.1, 2.7.1.2 | CP033092_2_1407 | -
ITP:D-glucosamine 6-phosphotransferase | ITP + beta-D-Glucosamine => H+ + IDP + D-Glucosamine phosphate | cytosol | 2.7.1.1, 2.7.1.2 | CP033092_2_1407 | -
dATP:pyruvate 2-O-phosphotransferase | H+ + Phosphoenolpyruvate + dADP => Pyruvate + dATP | cytosol | 2.7.1.40 | CP033092_2_2039 or CP033092_2_2210 | -
dATP:D-glucose 6-phosphotransferase | D-Glucose + dATP => H+ + D-glucose-6-phosphate + dADP | cytosol | 2.7.1.1, 2.7.1.2 | CP033092_2_1407 | -
dATP:D-fructose 6-phosphotransferase | D-Fructose + dATP => H+ + D-fructose-6-phosphate + dADP | cytosol | 2.7.1.1, 2.7.1.2 | CP033092_2_1407 | -
dATP:D-mannose 6-phosphotransferase | dATP + D-Mannose => H+ + D-mannose-6-phosphate + dADP | cytosol | 2.7.1.1, 2.7.1.2 | CP033092_2_1407 | -
dATP:D-glucosamine 6-phosphotransferase | dATP + GLUM => H+ + D-Glucosamine phosphate + dADP | cytosol | 2.7.1.1, 2.7.1.2 | CP033092_2_1407 | -
dATP:D-hexose 6-phosphotransferase | dATP + D-Hexose => dADP + D-Hexose 6-phosphate | cytosol | 2.7.1.1, 2.7.1.2 | CP033092_2_1407 | -
dATP:D-hexose 6-phosphotransferase | Sorbitol + dATP => H+ + dADP + Sorbitol 6-phosphate | cytosol | 2.7.1.1, 2.7.1.2 | CP033092_2_1407 | -
dATP:D-glucose 6-phosphotransferase | dATP + ALPHA-D-GLUCOSE => H+ + dADP + 6-O-phosphonato-alpha-D-glucopyranose | cytosol | 2.7.1.1, 2.7.1.2 | CP033092_2_1407 | -
dATP:D-glucose 6-phosphotransferase | beta-D-Glucose + dATP => H+ + dADP + beta-D-Glucose 6-phosphate | cytosol | 2.7.1.1, 2.7.1.2 | CP033092_2_1407 | -
dATP:D-fructose 6-phosphotransferase | D-Fructose + dATP => H+ + dADP + 6-O-phosphonato-beta-D-fructofuranose | cytosol | 2.7.1.1, 2.7.1.2 | CP033092_2_1407 | -
dATP:D-mannose 6-phosphotransferase | dATP + ALPHA-D-MANNOSE => H+ + D-mannose-6-phosphate + dADP | cytosol | 2.7.1.1, 2.7.1.2 | CP033092_2_1407 | -
dATP:D-mannose 6-phosphotransferase | dATP + beta-D-Mannose => H+ + D-mannose-6-phosphate + dADP | cytosol | 2.7.1.1, 2.7.1.2 | CP033092_2_1407 | -
dATP:D-glucosamine 6-phosphotransferase | dATP + beta-D-Glucosamine => H+ + D-Glucosamine phosphate + dADP | cytosol | 2.7.1.1, 2.7.1.2 | CP033092_2_1407 | -
dGTP:pyruvate 2-O-phosphotransferase | H+ + Phosphoenolpyruvate + dGDP => Pyruvate + dGTP | cytosol | 2.7.1.40 | CP033092_2_2039 or CP033092_2_2210 | -
NTP:pyruvate O2-phosphotransferase | H+ + Phosphoenolpyruvate + NDP => Pyruvate + NTP | cytosol | 2.7.1.40 | CP033092_2_2039 or CP033092_2_2210 | -
ATP:D-fructose 6-phosphotransferase | ATP + D-Fructose => H+ + ADP + D-fructose-6-phosphate | cytosol | 2.7.1.1, 2.7.1.2 | CP033092_2_1407 | -
ATP:D-mannose 6-phosphotransferase | ATP + D-Mannose => H+ + ADP + D-mannose-6-phosphate | cytosol | 2.7.1.1, 2.7.1.2 | CP033092_2_1407 | -
ATP:propanoate phosphotransferase | ATP + Propionate <=> ADP + Propionyl phosphate | cytosol | 2.7.2.15, 2.7.2.1 | CP033092_2_1353 or CP033092_2_1354 or CP033092_2_1545 or CP033092_2_2045 or CP033092_2_4087 or CP033092_2_591 | -
2-Phospho-D-glycerate 2,3-phosphomutase | 2-Phospho-D-glycerate <=> 3-Phosphoglycerate | cytosol | 5.4.2.12 | CP033092_2_3106 or CP033092_2_92 | -
ATP:beta-D-glucose 6-phosphotransferase | beta-D-Glucose + ATP => H+ + ADP + beta-D-Glucose 6-phosphate | cytosol | 2.7.1.1, 2.7.1.2 | CP033092_2_1407 | -
ATP:D-glucosamine 6-phosphotransferase | ATP + GLUM => H+ + ADP + D-Glucosamine phosphate | cytosol | 2.7.1.1, 2.7.1.2 | CP033092_2_1407 | -
ATP:D-hexose 6-phosphotransferase | ATP + D-Hexose => ADP + D-Hexose 6-phosphate | cytosol | 2.7.1.1, 2.7.1.2 | CP033092_2_1407 | -
ATP:D-hexose 6-phosphotransferase | ATP + Sorbitol => H+ + ADP + Sorbitol 6-phosphate | cytosol | 2.7.1.1, 2.7.1.2 | CP033092_2_1407 | -
3-Mercaptolactate:NAD+ oxidoreductase | NAD + 3-Mercaptolactate <=> H+ + NADH + Mercaptopyruvate | cytosol | 1.1.1.27 | CP033092_2_3481 or CP033092_2_3482 or CP033092_2_4216 | -
3-Phospho-D-erythronate hydro-lyase | 3-Phospho-D-erythronate <=> H2O + Phosphoenol-4-deoxy-3-tetrulosonate | cytosol | 4.2.1.11 | CP033092_2_1026 | -
ATP:D-fructose 6-phosphotransferase | ATP + D-Fructose => H+ + ADP + 6-O-phosphonato-beta-D-fructofuranose | cytosol | 2.7.1.1, 2.7.1.2 | CP033092_2_1407 | -
ATP:D-mannose 6-phosphotransferase | ATP + ALPHA-D-MANNOSE => H+ + ADP + D-mannose-6-phosphate | cytosol | 2.7.1.1, 2.7.1.2 | CP033092_2_1407 | -
ATP:D-mannose 6-phosphotransferase | ATP + beta-D-Mannose => H+ + ADP + D-mannose-6-phosphate | cytosol | 2.7.1.1, 2.7.1.2 | CP033092_2_1407 | -
ATP:alpha-D-glucose 6-phosphotransferase | ATP + ALPHA-D-GLUCOSE => H+ + ADP + 6-O-phosphonato-alpha-D-glucopyranose | cytosol | 2.7.1.1, 2.7.1.2 | CP033092_2_1407 | -
ATP:D-glucosamine 6-phosphotransferase | ATP + beta-D-Glucosamine => H+ + ADP + D-Glucosamine phosphate | cytosol | 2.7.1.1, 2.7.1.2 | CP033092_2_1407 | -
ATP:D-fructose 6-phosphotransferase | ATP + FRUCTOSE => H+ + ADP + 6-O-phosphonato-beta-D-fructofuranose | cytosol | 2.7.1.1, 2.7.1.2 | CP033092_2_1407 | -